Cardiolipin Biosynthesis CL(20:2(11Z,14Z)/20:5(5Z,8Z,11Z,14Z,17Z)/20:5(5Z,8Z,11Z,14Z,17Z)/20:5(5Z,8Z,11Z,14Z,17Z)) (SMP0251661)

Organism: Homo sapiens
Category: Metabolite Pathway / Metabolic

Description:
Cardiolipin (CL) is an important component of the inner mitochondrial membrane where it constitutes about 20% of the total lipid composition. It is essential for the optimal function of numerous enzymes that are involved in mitochondrial energy metabolism (Wikipedia). Cardiolipin biosynthesis occurs mainly in the mitochondria, but there also exists an alternative synthesis route for CDP-diacylglycerol that takes place in the endoplasmic reticulum. This second route may supplement this pathway. All membrane-localized enzymes are coloured dark green in the image. First, dihydroxyacetone phosphate (or glycerone phosphate) from glycolysis is used by the cytosolic enzyme glycerol-3-phosphate dehydrogenase [NAD(+)] to synthesize sn-glycerol 3-phosphate. Second, the mitochondrial outer membrane enzyme glycerol-3-phosphate acyltransferase esterifies an acyl-group to the sn-1 position of sn-glycerol 3-phosphate to form 1-acyl-sn-glycerol 3-phosphate (lysophosphatidic acid or LPA). Third, the enzyme 1-acyl-sn-glycerol-3-phosphate acyltransferase converts LPA into phosphatidic acid (PA or 1,2-diacyl-sn-glycerol 3-phosphate) by esterifying an acyl-group to the sn-2 position of the glycerol backbone. PA is then transferred to the inner mitochondrial membrane to continue cardiolipin synthesis. Fourth, magnesium-dependent phosphatidate cytidylyltransferase catalyzes the conversion of PA into CDP-diacylglycerol. Fifth, CDP-diacylglycerol--glycerol-3-phosphate 3-phosphatidyltransferase synthesizes phosphatidylglycerophosphate (PGP). Sixth, phosphatidylglycerophosphatase and protein-tyrosine phosphatase dephosphorylates PGP to form phosphatidylglycerol (PG). Last, cardiolipin synthase catalyzes the synthesis of cardiolipin by transferring a phosphatidyl group from a second CDP-diacylglycerol to PG. It requires a divalent metal cation cofactor.

Reactions among these elements:
1. Dihydroxyacetone phosphate + NADH => Glycerol 3-phosphate + NAD; catalysed by Glycerol-3-phosphate dehydrogenase [NAD(+)], cytoplasmic (GPD1)
2. Eicosadienoyl-CoA + Glycerol 3-phosphate => Coenzyme A + LysoPA(20:2(11Z,14Z)/0:0); catalysed by Glycerol-3-phosphate acyltransferase (GPAM)
3. LysoPA(20:2(11Z,14Z)/0:0) + Eicosapentaenoyl-CoA => Coenzyme A + PA(20:2(11Z,14Z)/20:5(5Z,8Z,11Z,14Z,17Z)); catalysed by 1-Acyl-sn-glycerol-3-phosphate acyltransferase epsilon

Proteins:
Glycerol-3-phosphate dehydrogenase [NAD(+)], cytoplasmic (GPD1, P21695); 1-Acyl-sn-glycerol-3-phosphate acyltransferase epsilon (AGPAT5, Q9NUQ2); Phosphatidate cytidylyltransferase 2 (CDS2, O95674); CDP-diacylglycerol--glycerol-3-phosphate 3-phosphatidyltransferase, mitochondrial (PGS1, Q32NB8); Phosphatidylglycerophosphatase and protein-tyrosine phosphatase 1 (PTPMT1, Q8WUK0); Cardiolipin synthase (CRLS1, Q9UJA2); Glycerol-3-phosphate acyltransferase

Genes in the diagram:
GPAM

Metabolites:
CDP-DG(20:5(5Z,8Z,11Z,14Z,17Z)/20:5(5Z,8Z,11Z,14Z,17Z)); Coenzyme A; Cytidine monophosphate; Cytidine triphosphate; Dihydroxyacetone phosphate; Eicosadienoyl-CoA; Eicosapentaenoyl-CoA; Glycerol 3-phosphate; Hydrogen Ion; LysoPA(20:2(11Z,14Z)/0:0); NAD; NADH; PA(20:2(11Z,14Z)/20:5(5Z,8Z,11Z,14Z,17Z)); PG(16:0/16:0); Phosphate; Pyrophosphate; Water

References:
PMID 16678169, PMID 21173190, PMID 22409430, PMID 16460752, PMID 24549054, PMID 7772607, PMID 14702039, PMID 17974005